4A10 (sirno/niche_expansion_data): Purine and Pyrimidine Biosynthesis
Organism: an organism or community that the file does not name
21 reactions and 19 genes.
The model file names no subsystems; reactions are grouped by the subsystem or pathway that their identifiers have in BiGG, VMH, KEGG or MetaCyc, so a group may be only a fragment of its pathway.

1. Adenylosuccinate synthase, EC 6.3.4.4
   L-Aspartate + GTP + IMP -> N6-(1,2-Dicarboxyethyl)-AMP + GDP + 2 H+ + Phosphate  (cytosol)
   Genes: SEED_fig_1060_7_peg_2582

2. Adenylsuccinate lyase, EC 4.3.2.2
   N6-(1,2-Dicarboxyethyl)-AMP <-> AMP + Fumarate  (cytosol)
   Genes: SEED_fig_1060_7_peg_2759

3. Adenylosuccinate lyase, EC 4.3.2.2
   (S)-2-[5-Amino-1-(5-phospho-D-ribosyl)imidazole-4-carboxamido]succinate <-> 5-Amino-1-(5-Phospho-D-ribosyl)imidazole-4-carboxamide + Fumarate  (cytosol)
   Genes: SEED_fig_1060_7_peg_2759

4. Phosphoribosylaminoimidazolecarboxamide formyltransferase, EC 2.1.2.3
   10-Formyltetrahydrofolate + 5-Amino-1-(5-Phospho-D-ribosyl)imidazole-4-carboxamide <-> 5-Formamido-1-(5-phospho-D-ribosyl)imidazole-4-carboxamide + 5,6,7,8-Tetrahydrofolate  (cytosol)
   Genes: SEED_fig_1060_7_peg_262

5. IMP cyclohydrolase, EC 3.5.4.10
   H2O + IMP <-> 5-Formamido-1-(5-phospho-D-ribosyl)imidazole-4-carboxamide  (cytosol)
   Genes: SEED_fig_1060_7_peg_262

6. Phosphoribosylglycinamide formyltransferase, EC 2.1.2.2
   10-Formyltetrahydrofolate + N1-(5-Phospho-D-ribosyl)glycinamide <-> N2-Formyl-N1-(5-phospho-D-ribosyl)glycinamide + H+ + 5,6,7,8-Tetrahydrofolate  (cytosol)
   Genes: SEED_fig_1060_7_peg_3186

7. Phosphoribosylformylglycinamidine synthase, EC 6.3.5.3
   ATP + N2-Formyl-N1-(5-phospho-D-ribosyl)glycinamide + L-Glutamine + H2O -> ADP + 2-(Formamido)-N1-(5-phospho-D-ribosyl)acetamidine + L-Glutamate + H+ + Phosphate  (cytosol)
   Genes: SEED_fig_1060_7_peg_3591

8. Phosphoribosylaminoimidazole synthase, EC 6.3.3.1
   ATP + 2-(Formamido)-N1-(5-phospho-D-ribosyl)acetamidine -> ADP + 5-amino-1-(5-phospho-D-ribosyl)imidazole + 2 H+ + Phosphate  (cytosol)
   Genes: SEED_fig_1060_7_peg_3185

9. Phosphoribosylaminoimidazole carboxylase, EC 6.3.4.18
   5-amino-1-(5-phospho-D-ribosyl)imidazole + ATP + Bicarbonate -> 5-phosphoribosyl-5-carboxyaminoimidazole + ADP + H+ + Phosphate  (cytosol)

10. Phosphoribosylaminoimidazole carboxylase (mutase rxn), EC 5.4.99.18
   5-amino-1-(5-phospho-D-ribosyl)imidazole-4-carboxylate <-> 5-phosphoribosyl-5-carboxyaminoimidazole  (cytosol)
   Genes: SEED_fig_1060_7_peg_935

11. Aspartate carbamoyltransferase, EC 2.1.3.2
   L-Aspartate + Carbamoyl phosphate -> N-Carbamoyl-L-aspartate + H+ + Phosphate  (cytosol)
   Genes: SEED_fig_1060_7_peg_2603

12. Dihydroorotase, EC 3.5.2.3
   (S)-Dihydroorotate + H2O <-> N-Carbamoyl-L-aspartate + H+  (cytosol)
   Genes: SEED_fig_1060_7_peg_2605 or SEED_fig_1060_7_peg_4027

13. CTP synthase (glutamine), EC 6.3.4.2
   ATP + L-Glutamine + H2O + UTP -> ADP + CTP + L-Glutamate + 2 H+ + Phosphate  (cytosol)
   Genes: SEED_fig_1060_7_peg_2578

14. Dihydoorotic acid dehydrogenase  irreversible, EC 1.3.99.11
   (S)-Dihydroorotate + O2 -> Hydrogen peroxide + Orotate  (cytosol)

15. Orotate phosphoribosyltransferase, EC 2.4.2.10
   Orotidine 5'-phosphate + Diphosphate <-> Orotate + 5-Phospho-alpha-D-ribose 1-diphosphate  (cytosol)
   Genes: SEED_fig_1060_7_peg_4029

16. Glutamine phosphoribosyldiphosphate amidotransferase, EC 2.4.2.14
   L-Glutamine + H2O + 5-Phospho-alpha-D-ribose 1-diphosphate -> L-Glutamate + Diphosphate + 5-Phospho-beta-D-ribosylamine  (cytosol)
   Genes: SEED_fig_1060_7_peg_3763

17. Phosphoribosylglycinamide synthase, EC 6.3.4.13
   ATP + Glycine + 5-Phospho-beta-D-ribosylamine <-> ADP + N1-(5-Phospho-D-ribosyl)glycinamide + H+ + Phosphate  (cytosol)
   Genes: SEED_fig_1060_7_peg_1821 or SEED_fig_1060_7_peg_3185

18. IMP dehydrogenase, EC 1.1.1.205
   H2O + IMP + NAD+ -> H+ + NADH + Xanthosine 5'-phosphate  (cytosol)
   Genes: SEED_fig_1060_7_peg_1709 or SEED_fig_1060_7_peg_3530

19. GMP synthase, EC 6.3.5.2
   ATP + L-Glutamine + H2O + Xanthosine 5'-phosphate -> AMP + L-Glutamate + GMP + 2 H+ + Diphosphate  (cytosol)
   Genes: SEED_fig_1060_7_peg_2983

20. Orotidine-5'-phosphate decarboxylase, EC 4.1.1.23
   H+ + Orotidine 5'-phosphate -> CO2 + UMP  (cytosol)
   Genes: SEED_fig_1060_7_peg_226

21. Phosphoribosylaminoimidazolesuccinocarboxamide synthase, EC 6.3.2.6
   5-amino-1-(5-phospho-D-ribosyl)imidazole-4-carboxylate + L-Aspartate + ATP -> (S)-2-[5-Amino-1-(5-phospho-D-ribosyl)imidazole-4-carboxamido]succinate + ADP + H+ + Phosphate  (cytosol)
   Genes: SEED_fig_1060_7_peg_3204